Pathway: Metabolic pathways - Methanobacterium congolense (part 2 of 4)
KEGG pathway mcub01100
Organism: Methanobacterium congolense (Prokaryotes > Archaea > Methanobacteriota > Methanobacterium)
Genes are placed on KEGG's reference pathway by orthology. The organism may not use every step.

[Molybdenum cofactor biosynthesis, GTP => molybdenum cofactor (module M00880, complete in this genome)]
1. GTP <=> (8S)-3',8-Cyclo-7,8-dihydroguanosine 5'-triphosphate. GTP + S-Adenosyl-L-methionine + Reduced acceptor <=> (8S)-3',8-Cyclo-7,8-dihydroguanosine 5'-triphosphate + 5'-Deoxyadenosine + L-Methionine + Acceptor (R09394, EC 4.1.99.22). Catalysed by GTP 3',8-cyclase: moaA_1 (MCBB_0122).
2. (8S)-3',8-Cyclo-7,8-dihydroguanosine 5'-triphosphate <=> Precursor Z. (8S)-3',8-Cyclo-7,8-dihydroguanosine 5'-triphosphate + H2O <=> Precursor Z + Diphosphate (R11372, EC 4.6.1.17). Catalysed by cyclic pyranopterin monophosphate synthase: moaC (MCBB_0749).
3. Precursor Z <=> Molybdopterin. Precursor Z + 2 Thiocarboxy-[sulfur-carrier protein] <=> Molybdopterin + 2 Sulfur-carrier protein (R09395, EC 2.8.1.12). Catalysed by molybdopterin synthase catalytic subunit: MCBB_1200.
4. Molybdopterin <=> Adenylated molybdopterin. ATP + Molybdopterin <=> Diphosphate + Adenylated molybdopterin (R09726, EC 2.7.7.75). Catalysed by molybdopterin adenylyltransferase: moaB (MCBB_1512).
5. Adenylated molybdopterin <=> Molybdoenzyme molybdenum cofactor. Adenylated molybdopterin + Molybdate <=> Molybdoenzyme molybdenum cofactor + AMP + H2O (R09735, EC 2.10.1.1). Catalysed by molybdopterin molybdotransferase: Gphn (MCBB_0305), MCBB_2265.

[Thiamine biosynthesis, archaea, AIR (+ NAD+) => TMP/TPP (module M00896, complete in this genome)]
1. Glycine + NAD+ <=> ADP-5-ethyl-4-methylthiazole-2-carboxylate. NAD+ + Glycine + Hydrogen sulfide <=> Nicotinamide + ADP-5-ethyl-4-methylthiazole-2-carboxylate + 3 H2O (R12026, EC 2.4.2.59). Catalysed by sulfide-dependent adenosine diphosphate thiazole synthase: MCBB_1020, MCBB_1725.
2. ADP-5-ethyl-4-methylthiazole-2-carboxylate <=> 2-(2-Carboxy-4-methylthiazol-5-yl)ethyl phosphate. Reaction R10711. No gene is listed for this step.
3. New starting compound: Aminoimidazole ribotide <=> 4-Amino-2-methyl-5-(phosphooxymethyl)pyrimidine. Aminoimidazole ribotide + S-Adenosyl-L-methionine <=> 4-Amino-2-methyl-5-(phosphooxymethyl)pyrimidine + 5'-Deoxyadenosine + L-Methionine + Formate + CO (R03472, EC 4.1.99.17). Catalysed by phosphomethylpyrimidine synthase: thiC1 (MCBB_0116), thiC2 (MCBB_0168).
4. 4-Amino-2-methyl-5-(phosphooxymethyl)pyrimidine <=> 4-Amino-5-hydroxymethyl-2-methylpyrimidine diphosphate. ATP + 4-Amino-2-methyl-5-(phosphooxymethyl)pyrimidine <=> ADP + 4-Amino-5-hydroxymethyl-2-methylpyrimidine diphosphate (R04509, EC 2.7.4.7). Catalysed by hydroxymethylpyrimidine/phosphomethylpyrimidine kinase: thiDE (MCBB_1180).
5. 4-Amino-5-hydroxymethyl-2-methylpyrimidine diphosphate + 2-(2-Carboxy-4-methylthiazol-5-yl)ethyl phosphate <=> Thiamin monophosphate. 4-Amino-5-hydroxymethyl-2-methylpyrimidine diphosphate + 2-(2-Carboxy-4-methylthiazol-5-yl)ethyl phosphate <=> Thiamin monophosphate + Diphosphate + CO2 (R10712, EC 2.5.1.3). Catalysed by thiamine-phosphate diphosphorylase: thiN (MCBB_0689).
6. Thiamin monophosphate <=> Thiamin diphosphate. ATP + Thiamin monophosphate <=> ADP + Thiamin diphosphate (R00617, EC 2.7.4.16). Catalysed by thiamine-monophosphate kinase: thiL (MCBB_2225).

[Adenine ribonucleotide biosynthesis, IMP => ADP,ATP (module M00049, complete in this genome)]
1. IMP <=> N6-(1,2-Dicarboxyethyl)-AMP. GTP + IMP + L-Aspartate <=> GDP + Orthophosphate + N6-(1,2-Dicarboxyethyl)-AMP (R01135, EC 6.3.4.4). Catalysed by adenylosuccinate synthase: purA (MCBB_1305).
2. N6-(1,2-Dicarboxyethyl)-AMP <=> AMP. N6-(1,2-Dicarboxyethyl)-AMP <=> Fumarate + AMP (R01083, EC 4.3.2.2). Catalysed by adenylosuccinate lyase: purB (MCBB_0103).
3. AMP <=> ADP. ATP + AMP <=> 2 ADP (R00127, EC 2.7.4.3). Catalysed by adenylate kinase: MCBB_0610, adkA (MCBB_1357); adenylate kinase: MCBB_1724.
4. ADP <=> ATP. ATP + NDP <=> ADP + Nucleoside triphosphate (R00331, EC 2.7.4.6). Catalysed by nucleoside-diphosphate kinase: ndk.

[Isoleucine biosynthesis, pyruvate => 2-oxobutanoate (module M00535, complete in this genome)]
1. Pyruvate <=> (R)-2-Methylmalate. Acetyl-CoA + Pyruvate + H2O <=> (R)-2-Methylmalate + CoA (R07399, EC 2.3.3.21). Catalysed by (R)-citramalate synthase: cimA (MCBB_0310).
2. (R)-2-Methylmalate <=> 2-Methylmaleate. (R)-2-Methylmalate <=> 2-Methylmaleate + H2O (R03896, EC 4.2.1.35). Catalysed by 3-isopropylmalate/(R)-2-methylmalate dehydratase large subunit: leuC (MCBB_2237); 3-isopropylmalate/(R)-2-methylmalate dehydratase small subunit: leuD (MCBB_2236).
3. 2-Methylmaleate <=> D-erythro-3-Methylmalate. 2-Methylmaleate + H2O <=> D-erythro-3-Methylmalate (R03898, EC 4.2.1.35). Catalysed by 3-isopropylmalate/(R)-2-methylmalate dehydratase large subunit: leuC; 3-isopropylmalate/(R)-2-methylmalate dehydratase small subunit: leuD.
4. D-erythro-3-Methylmalate <=> 2-Oxobutanoate. 2-Oxobutanoate + CO2 + NADH + H+ <=> D-erythro-3-Methylmalate + NAD+ (R00994, EC 1.1.1.85). Catalysed by 3-isopropylmalate dehydrogenase: leuB3 (MCBB_2235).

[Leucine biosynthesis, 2-oxoisovalerate => 2-oxoisocaproate (module M00432, complete in this genome)]
1. 3-Methyl-2-oxobutanoic acid + Acetyl-CoA <=> alpha-Isopropylmalate. alpha-Isopropylmalate + CoA <=> Acetyl-CoA + 3-Methyl-2-oxobutanoic acid + H2O (R01213, EC 2.3.3.13). Catalysed by 2-isopropylmalate synthase: leuA (MCBB_0026).
2. alpha-Isopropylmalate => (2R,3S)-3-Isopropylmalate. alpha-Isopropylmalate <=> 2-Isopropylmaleate + H2O (R03968, EC 4.2.1.33). Catalysed by 3-isopropylmalate/(R)-2-methylmalate dehydratase large subunit: leuC; 3-isopropylmalate/(R)-2-methylmalate dehydratase small subunit: leuD. Then: (2R,3S)-3-Isopropylmalate <=> 2-Isopropylmaleate + H2O (R04001, EC 4.2.1.33). Catalysed by 3-isopropylmalate/(R)-2-methylmalate dehydratase large subunit: leuC; 3-isopropylmalate/(R)-2-methylmalate dehydratase small subunit: leuD.
3. (2R,3S)-3-Isopropylmalate <=> 4-Methyl-2-oxopentanoate. (2R,3S)-3-Isopropylmalate + NAD+ <=> (2S)-2-Isopropyl-3-oxosuccinate + NADH + H+ (R04426, EC 1.1.1.85). Catalysed by 3-isopropylmalate dehydrogenase: leuB3. Then: 4-Methyl-2-oxopentanoate + CO2 <=> (2S)-2-Isopropyl-3-oxosuccinate (R01652). Non-enzymatic.

[dTDP-L-Rha biosynthesis, Glc-1P => dTDP-L-Rha (module M00793, complete in this genome)]
1. D-Glucose 1-phosphate <=> dTDP-glucose. dTTP + D-Glucose 1-phosphate <=> Diphosphate + dTDP-glucose (R02328, EC 2.7.7.24). Catalysed by glucose-1-phosphate thymidylyltransferase: rmlA (MCBB_1523); UDP-N-acetylglucosamine diphosphorylase / glucose-1-phosphate thymidylyltransferase / UDP-N-acetylgalactosamine diphosphorylase / glucosamine-1-phosphate N-acetyltransferase / galactosamine-1-phosphate N-acetyltransferase: MCBB_0372.
2. dTDP-glucose <=> dTDP-4-oxo-6-deoxy-D-glucose. dTDP-glucose <=> dTDP-4-oxo-6-deoxy-D-glucose + H2O (R06513, EC 4.2.1.46). Catalysed by dTDP-glucose 4,6-dehydratase: agl12 (MCBB_0548), UXS1 (MCBB_1295).
3. dTDP-4-oxo-6-deoxy-D-glucose <=> dTDP-4-dehydro-beta-L-rhamnose (R06514, EC 5.1.3.13). Catalysed by dTDP-4-dehydrorhamnose 3,5-epimerase: agl13 (MCBB_0549), rmlC (MCBB_1524).
4. dTDP-4-dehydro-beta-L-rhamnose <=> dTDP-L-rhamnose. dTDP-L-rhamnose + NADP+ <=> dTDP-4-dehydro-beta-L-rhamnose + NADPH + H+ (R02777, EC 1.1.1.133). Catalysed by dTDP-4-dehydrorhamnose reductase: agl14 (MCBB_0550).

[UDP-GlcNAc biosynthesis, prokaryotes, Fru-6P => UDP-GlcNAc (module M00909, complete in this genome)]
1. D-Fructose 6-phosphate <=> D-Glucosamine 6-phosphate. L-Glutamine + D-Fructose 6-phosphate <=> L-Glutamate + D-Glucosamine 6-phosphate (R00768, EC 2.6.1.16). Catalysed by glutamine---fructose-6-phosphate transaminase (isomerizing): glmS_1 (MCBB_0510), glmS_3 (MCBB_0688).
2. D-Glucosamine 6-phosphate <=> alpha-D-Glucosamine 1-phosphate. alpha-D-Glucosamine 1-phosphate <=> D-Glucosamine 6-phosphate (R02060, EC 5.4.2.10). Catalysed by phosphoglucosamine mutase: glmM_1 (MCBB_0373).
3. alpha-D-Glucosamine 1-phosphate <=> N-Acetyl-alpha-D-glucosamine 1-phosphate. Acetyl-CoA + alpha-D-Glucosamine 1-phosphate <=> CoA + N-Acetyl-alpha-D-glucosamine 1-phosphate (R05332, EC 2.3.1.157). Catalysed by UDP-N-acetylglucosamine diphosphorylase / glucose-1-phosphate thymidylyltransferase / UDP-N-acetylgalactosamine diphosphorylase / glucosamine-1-phosphate N-acetyltransferase / galactosamine-1-phosphate N-acetyltransferase: MCBB_0372.
4. N-Acetyl-alpha-D-glucosamine 1-phosphate <=> UDP-N-acetyl-alpha-D-glucosamine. UTP + N-Acetyl-alpha-D-glucosamine 1-phosphate <=> Diphosphate + UDP-N-acetyl-alpha-D-glucosamine (R00416, EC 2.7.7.23). Catalysed by UDP-N-acetylglucosamine diphosphorylase / glucose-1-phosphate thymidylyltransferase / UDP-N-acetylgalactosamine diphosphorylase / glucosamine-1-phosphate N-acetyltransferase / galactosamine-1-phosphate N-acetyltransferase: MCBB_0372.

[C10-C20 isoprenoid biosynthesis, bacteria (module M00364, complete in this genome)]
1. Dimethylallyl diphosphate + Isopentenyl diphosphate <=> Geranyl diphosphate. Dimethylallyl diphosphate + Isopentenyl diphosphate <=> Diphosphate + Geranyl diphosphate (R01658, EC 2.5.1.1). Catalysed by geranylgeranyl diphosphate synthase, type I: idsA (MCBB_1334).
2. Geranyl diphosphate + Isopentenyl diphosphate <=> trans,trans-Farnesyl diphosphate. Geranyl diphosphate + Isopentenyl diphosphate <=> Diphosphate + trans,trans-Farnesyl diphosphate (R02003, EC 2.5.1.10). Catalysed by geranylgeranyl diphosphate synthase, type I: idsA.
3. trans,trans-Farnesyl diphosphate + Isopentenyl diphosphate <=> Geranylgeranyl diphosphate. trans,trans-Farnesyl diphosphate + Isopentenyl diphosphate <=> Diphosphate + Geranylgeranyl diphosphate (R02061, EC 2.5.1.29). Catalysed by geranylgeranyl diphosphate synthase, type I: idsA.

[Acetyl-CoA pathway, CO2 => acetyl-CoA (module M00422, complete in this genome)]
1. CO2 <=> CO. CO + H2O + 2 Oxidized ferredoxin <=> CO2 + 2 Reduced ferredoxin + 2 H+ (R07157, EC 1.2.7.4). Catalysed by anaerobic carbon-monoxide dehydrogenase, CODH/ACS complex subunit alpha: cdhA (MCBB_1821); anaerobic carbon-monoxide dehydrogenase, CODH/ACS complex subunit epsilon: cdhB (MCBB_1820); anaerobic carbon-monoxide dehydrogenase iron sulfur subunit: MCBB_1791, MCBB_1792.
2. CO <=> Acetyl-CoA. Reaction R09096 (cdhC, cdhD, cdhE), as in step 3 of module M00357. Alternatively: Acetyl-CoA + Tetrahydrosarcinapterin <=> CoA + 5-Methyl-H4SPT + CO (R10219). Catalysed by acetyl-CoA decarbonylase/synthase, CODH/ACS complex subunit beta: cdhC; acetyl-CoA decarbonylase/synthase, CODH/ACS complex subunit delta: cdhD; acetyl-CoA decarbonylase/synthase, CODH/ACS complex subunit gamma: cdhE.

[Pentose phosphate pathway, archaea, fructose-6P => ribose-5P (module M00580, complete in this genome)]
1. D-Fructose 6-phosphate <=> D-arabino-Hex-3-ulose 6-phosphate. D-arabino-Hex-3-ulose 6-phosphate <=> D-Fructose 6-phosphate (R05339, EC 5.3.1.27). Catalysed by 6-phospho-3-hexuloisomerase: MCBB_0119, MCBB_1608.
2. D-arabino-Hex-3-ulose 6-phosphate <=> D-Ribulose 5-phosphate. D-Ribulose 5-phosphate + Formaldehyde <=> D-arabino-Hex-3-ulose 6-phosphate (R05338, EC 4.1.2.43). Catalysed by bifunctional enzyme Fae/Hps: fae-hps_1 (MCBB_0021).
3. D-Ribulose 5-phosphate <=> D-Ribose 5-phosphate. D-Ribose 5-phosphate <=> D-Ribulose 5-phosphate (R01056, EC 5.3.1.6). Catalysed by ribose 5-phosphate isomerase A: rpiA (MCBB_1174).

[Pyruvate oxidation, pyruvate => acetyl-CoA (module M00307, complete in this genome)]
1. Pyruvate + Thiamin diphosphate => 2-(alpha-Hydroxyethyl)thiamine diphosphate. Pyruvate + Thiamin diphosphate <=> 2-(alpha-Hydroxyethyl)thiamine diphosphate + CO2 (R00014, EC 2.2.1.6). Catalysed by acetolactate synthase I/II/III large subunit: ilvB1, ilvB3; acetolactate synthase I/III small subunit: ilvH.
2. 2-(alpha-Hydroxyethyl)thiamine diphosphate + Enzyme N6-(lipoyl)lysine => [Dihydrolipoyllysine-residue acetyltransferase] S-acetyldihydrolipoyllysine + Thiamin diphosphate. Reaction R03270. No gene is listed for this step.
3. [Dihydrolipoyllysine-residue acetyltransferase] S-acetyldihydrolipoyllysine => Acetyl-CoA + Enzyme N6-(dihydrolipoyl)lysine. Reaction R02569. No gene is listed for this step.
  Alternative to steps 1-3: Pyruvate <=> Acetyl-CoA. Pyruvate + CoA + NAD+ <=> Acetyl-CoA + CO2 + NADH + H+ (R00209, EC 1.2.1.104). Catalysed by dihydrolipoyl dehydrogenase: GR (MCBB_0595). Alternatively: Reaction R01196 (porA, porB, porD, porC, korA, korB), as in step 1 of module M00620.
4. Enzyme N6-(dihydrolipoyl)lysine <=> Enzyme N6-(lipoyl)lysine. Enzyme N6-(dihydrolipoyl)lysine + NAD+ <=> Enzyme N6-(lipoyl)lysine + NADH + H+ (R07618, EC 1.8.1.4). Catalysed by dihydrolipoyl dehydrogenase: GR.

[Arginine biosynthesis, ornithine => arginine (module M00844, complete in this genome)]
1. Carbamoyl phosphate + L-Ornithine <=> L-Citrulline. Carbamoyl phosphate + L-Ornithine <=> Orthophosphate + L-Citrulline (R01398, EC 2.1.3.3). Catalysed by ornithine carbamoyltransferase: argF (MCBB_2361).
2. L-Citrulline + L-Aspartate <=> N-(L-Arginino)succinate. ATP + L-Citrulline + L-Aspartate <=> AMP + Diphosphate + N-(L-Arginino)succinate (R01954, EC 6.3.4.5). Catalysed by argininosuccinate synthase: argG (MCBB_2120).
3. N-(L-Arginino)succinate <=> L-Arginine + Fumarate. N-(L-Arginino)succinate <=> Fumarate + L-Arginine (R01086, EC 4.3.2.1). Catalysed by argininosuccinate lyase: argH (MCBB_1630).

[Cysteine biosynthesis, serine => cysteine (module M00021, complete in this genome)]
1. L-Serine <=> O-Acetyl-L-serine. L-Serine + Acetyl-CoA <=> O-Acetyl-L-serine + CoA (R00586, EC 2.3.1.30). Catalysed by serine O-acetyltransferase: cysE (MCBB_1070).
2. O-Acetyl-L-serine + Hydrogen sulfide <=> L-Cysteine. O-Acetyl-L-serine + Hydrogen sulfide <=> L-Cysteine + Acetate (R00897, EC 2.5.1.47). Catalysed by cysteine synthase: cysK1 (MCBB_1069).

[Histidine biosynthesis, PRPP => histidine (module M00026, partly present)]
1. 5-Phospho-alpha-D-ribose 1-diphosphate <=> 1-(5-Phospho-D-ribosyl)-ATP. 1-(5-Phospho-D-ribosyl)-ATP + Diphosphate <=> ATP + 5-Phospho-alpha-D-ribose 1-diphosphate (R01071, EC 2.4.2.17). Catalysed by ATP phosphoribosyltransferase: hisG (MCBB_0085).
2. 1-(5-Phospho-D-ribosyl)-ATP <=> Phosphoribosyl-AMP. 1-(5-Phospho-D-ribosyl)-ATP + H2O <=> Phosphoribosyl-AMP + Diphosphate (R04035, EC 3.6.1.31). Catalysed by phosphoribosyl-ATP pyrophosphohydrolase: hisE (MCBB_2046).
3. Phosphoribosyl-AMP <=> 5-(5-Phospho-D-ribosylaminoformimino)-1-(5-phosphoribosyl)-imidazole-4-carboxamide. Phosphoribosyl-AMP + H2O <=> 5-(5-Phospho-D-ribosylaminoformimino)-1-(5-phosphoribosyl)-imidazole-4-carboxamide (R04037, EC 3.5.4.19). Catalysed by phosphoribosyl-AMP cyclohydrolase: hisI (MCBB_1604).
4. 5-(5-Phospho-D-ribosylaminoformimino)-1-(5-phosphoribosyl)-imidazole-4-carboxamide <=> N-(5'-Phospho-D-1'-ribulosylformimino)-5-amino-1-(5''-phospho-D-ribosyl)-4-imidazolecarboxamide (R04640, EC 5.3.1.16). Catalysed by phosphoribosylformimino-5-aminoimidazole carboxamide ribotide isomerase: MCBB_0480, hisA (MCBB_0696).
5. N-(5'-Phospho-D-1'-ribulosylformimino)-5-amino-1-(5''-phospho-D-ribosyl)-4-imidazolecarboxamide <=> D-erythro-1-(Imidazol-4-yl)glycerol 3-phosphate. N-(5'-Phospho-D-1'-ribulosylformimino)-5-amino-1-(5''-phospho-D-ribosyl)-4-imidazolecarboxamide + L-Glutamine <=> D-erythro-1-(Imidazol-4-yl)glycerol 3-phosphate + 1-(5'-Phosphoribosyl)-5-amino-4-imidazolecarboxamide + L-Glutamate (R04558, EC 4.3.2.10). Catalysed by imidazole glycerol-phosphate synthase subunit HisF: hisF (MCBB_2292); imidazole glycerol-phosphate synthase subunit HisH: hisH (MCBB_0061).
6. D-erythro-1-(Imidazol-4-yl)glycerol 3-phosphate <=> 3-(Imidazol-4-yl)-2-oxopropyl phosphate. D-erythro-1-(Imidazol-4-yl)glycerol 3-phosphate <=> 3-(Imidazol-4-yl)-2-oxopropyl phosphate + H2O (R03457, EC 4.2.1.19). Catalysed by imidazoleglycerol-phosphate dehydratase: hisB (MCBB_0008).
7. 3-(Imidazol-4-yl)-2-oxopropyl phosphate <=> L-Histidinol phosphate. L-Histidinol phosphate + 2-Oxoglutarate <=> 3-(Imidazol-4-yl)-2-oxopropyl phosphate + L-Glutamate (R03243, EC 2.6.1.9). Catalysed by histidinol-phosphate aminotransferase: hisC (MCBB_0370).
8. L-Histidinol phosphate <=> L-Histidinol. Reaction R03013. No gene is listed for this step.
9. L-Histidinol <=> L-Histidinal. L-Histidinol + NAD+ <=> L-Histidinal + NADH + H+ (R03012, EC 1.1.1.23). Catalysed by histidinol dehydrogenase: hisD (MCBB_0931).
10. L-Histidinal <=> L-Histidine. L-Histidinal + H2O + NAD+ <=> L-Histidine + NADH + H+ (R01163, EC 1.1.1.23). Catalysed by histidinol dehydrogenase: hisD.

[De novo purine biosynthesis, PRPP + glutamine => IMP (module M00048, partly present)]
1. 5-Phospho-alpha-D-ribose 1-diphosphate + L-Glutamine <=> 5-Phosphoribosylamine. 5-Phosphoribosylamine + Diphosphate + L-Glutamate <=> L-Glutamine + 5-Phospho-alpha-D-ribose 1-diphosphate + H2O (R01072, EC 2.4.2.14). Catalysed by amidophosphoribosyltransferase: purF (MCBB_0522).
2. 5-Phosphoribosylamine <=> 5'-Phosphoribosylglycinamide. ATP + 5-Phosphoribosylamine + Glycine <=> ADP + Orthophosphate + 5'-Phosphoribosylglycinamide (R04144, EC 6.3.4.13). Catalysed by phosphoribosylamine---glycine ligase: purD (MCBB_2359).
3. 5'-Phosphoribosylglycinamide <=> 5'-Phosphoribosyl-N-formylglycinamide. Reaction R04325 or R06974. No gene is listed for this step.
4. 5'-Phosphoribosyl-N-formylglycinamide <=> 2-(Formamido)-N1-(5'-phosphoribosyl)acetamidine. ATP + 5'-Phosphoribosyl-N-formylglycinamide + L-Glutamine + H2O <=> ADP + Orthophosphate + 2-(Formamido)-N1-(5'-phosphoribosyl)acetamidine + L-Glutamate (R04463, EC 6.3.5.3). Catalysed by phosphoribosylformylglycinamidine synthase subunit PurS: purS (MCBB_0508); phosphoribosylformylglycinamidine synthase subunit PurQ / glutaminase: purQ (MCBB_0507); phosphoribosylformylglycinamidine synthase subunit PurL: purL (MCBB_2254).
5. 2-(Formamido)-N1-(5'-phosphoribosyl)acetamidine <=> Aminoimidazole ribotide. ATP + 2-(Formamido)-N1-(5'-phosphoribosyl)acetamidine <=> ADP + Orthophosphate + Aminoimidazole ribotide (R04208, EC 6.3.3.1). Catalysed by phosphoribosylformylglycinamidine cyclo-ligase: purM (MCBB_2037).
6. Aminoimidazole ribotide <=> 5-Carboxyamino-1-(5-phospho-D-ribosyl)imidazole. Reaction R07404. No gene is listed for this step.
7. 5-Carboxyamino-1-(5-phospho-D-ribosyl)imidazole <=> 1-(5-Phospho-D-ribosyl)-5-amino-4-imidazolecarboxylate (R07405, EC 5.4.99.18). Catalysed by 5-(carboxyamino)imidazole ribonucleotide mutase: purE (MCBB_2230).
8. 1-(5-Phospho-D-ribosyl)-5-amino-4-imidazolecarboxylate <=> 1-(5'-Phosphoribosyl)-5-amino-4-(N-succinocarboxamide)-imidazole. ATP + 1-(5-Phospho-D-ribosyl)-5-amino-4-imidazolecarboxylate + L-Aspartate <=> ADP + Orthophosphate + 1-(5'-Phosphoribosyl)-5-amino-4-(N-succinocarboxamide)-imidazole (R04591, EC 6.3.2.6). Catalysed by phosphoribosylaminoimidazole-succinocarboxamide synthase: purC (MCBB_0509).
9. 1-(5'-Phosphoribosyl)-5-amino-4-(N-succinocarboxamide)-imidazole <=> 1-(5'-Phosphoribosyl)-5-amino-4-imidazolecarboxamide. 1-(5'-Phosphoribosyl)-5-amino-4-(N-succinocarboxamide)-imidazole <=> Fumarate + 1-(5'-Phosphoribosyl)-5-amino-4-imidazolecarboxamide (R04559, EC 4.3.2.2). Catalysed by adenylosuccinate lyase: purB.
10. 1-(5'-Phosphoribosyl)-5-amino-4-imidazolecarboxamide <=> 1-(5'-Phosphoribosyl)-5-formamido-4-imidazolecarboxamide. Formate + ATP + 1-(5'-Phosphoribosyl)-5-amino-4-imidazolecarboxamide <=> ADP + Orthophosphate + 1-(5'-Phosphoribosyl)-5-formamido-4-imidazolecarboxamide (R06975, EC 6.3.4.23). Catalysed by 5-formaminoimidazole-4-carboxamide-1-(beta)-D-ribofuranosyl 5'-monophosphate synthetase: purP (MCBB_2033).
11. 1-(5'-Phosphoribosyl)-5-formamido-4-imidazolecarboxamide <=> IMP. IMP + H2O <=> 1-(5'-Phosphoribosyl)-5-formamido-4-imidazolecarboxamide (R01127, EC 3.5.4.10). Catalysed by IMP cyclohydrolase: purO (MCBB_0217).

[Deoxyribonucleotide biosynthesis, ADP/GDP/CDP/UDP => dATP/dGTP/dCTP/dUTP (module M00053, partly present)]
1. ADP <=> dADP. dADP + Thioredoxin disulfide + H2O <=> Thioredoxin + ADP (R02017, EC 1.17.4.1). Catalysed by ribonucleoside-diphosphate reductase alpha chain: MCBB_0564.
2. dADP <=> dATP. ATP + dADP <=> ADP + dATP (R01137, EC 2.7.4.6). Catalysed by nucleoside-diphosphate kinase: ndk.
3. New starting compound: GDP <=> dGDP. dGDP + Thioredoxin disulfide + H2O <=> GDP + Thioredoxin (R02019, EC 1.17.4.1). Catalysed by ribonucleoside-diphosphate reductase alpha chain: MCBB_0564.
4. dGDP <=> dGTP. ATP + dGDP <=> ADP + dGTP (R01857, EC 2.7.4.6). Catalysed by nucleoside-diphosphate kinase: ndk.
5. New starting compound: CDP <=> dCDP. dCDP + Thioredoxin disulfide + H2O <=> Thioredoxin + CDP (R02024, EC 1.17.4.1). Catalysed by ribonucleoside-diphosphate reductase alpha chain: MCBB_0564.
6. dCDP <=> dCTP. ATP + dCDP <=> ADP + dCTP (R02326, EC 2.7.4.6). Catalysed by nucleoside-diphosphate kinase: ndk.
7. New starting compound: UDP <=> dUDP. dUDP + Thioredoxin disulfide + H2O <=> Thioredoxin + UDP (R02018, EC 1.17.4.1). Catalysed by ribonucleoside-diphosphate reductase alpha chain: MCBB_0564.
8. dUDP <=> dUTP. ATP + dUDP <=> ADP + dUTP (R02331, EC 2.7.4.6). Catalysed by nucleoside-diphosphate kinase: ndk.

[Gluconeogenesis, oxaloacetate => fructose-6P (module M00003, partly present)]
1. Oxaloacetate <=> Phosphoenolpyruvate. Reaction R00431 or R00726 or R00341. No gene is listed for this step.
2. Phosphoenolpyruvate <=> 2-Phospho-D-glycerate. 2-Phospho-D-glycerate <=> Phosphoenolpyruvate + H2O (R00658, EC 4.2.1.11). Catalysed by enolase 1/2/3: eno (MCBB_1342).
3. 2-Phospho-D-glycerate <=> 3-Phospho-D-glycerate (R01518, EC 5.4.2.12). Catalysed by 2,3-bisphosphoglycerate-independent phosphoglycerate mutase: apgM1 (MCBB_0374), apgM2 (MCBB_1076).
4. 3-Phospho-D-glycerate <=> 3-Phospho-D-glyceroyl phosphate. ATP + 3-Phospho-D-glycerate <=> ADP + 3-Phospho-D-glyceroyl phosphate (R01512, EC 2.7.2.3). Catalysed by phosphoglycerate kinase: pgk (MCBB_0245).
5. 3-Phospho-D-glyceroyl phosphate <=> D-Glyceraldehyde 3-phosphate. D-Glyceraldehyde 3-phosphate + Orthophosphate + NAD+ <=> 3-Phospho-D-glyceroyl phosphate + NADH + H+ (R01061, EC 1.2.1.59). Catalysed by glyceraldehyde-3-phosphate dehydrogenase (NAD(P)+) (phosphorylating): gap (MCBB_0298). Alternatively: D-Glyceraldehyde 3-phosphate + Orthophosphate + NADP+ <=> 3-Phospho-D-glyceroyl phosphate + NADPH + H+ (R01063, EC 1.2.1.59). Catalysed by glyceraldehyde-3-phosphate dehydrogenase (NAD(P)+) (phosphorylating): gap.
6. D-Glyceraldehyde 3-phosphate <=> Glycerone phosphate (R01015, EC 5.3.1.1). Catalysed by triosephosphate isomerase (TIM): tpiA (MCBB_0244).
7. Glycerone phosphate + D-Glyceraldehyde 3-phosphate <=> D-Fructose 1,6-bisphosphate. D-Fructose 1,6-bisphosphate <=> Glycerone phosphate + D-Glyceraldehyde 3-phosphate (R01068, EC 4.1.2.13). Catalysed by fructose 1,6-bisphosphate aldolase/phosphatase: MCBB_1644; fructose-bisphosphate aldolase / 2-amino-3,7-dideoxy-D-threo-hept-6-ulosonate synthase: aroA' (MCBB_0939).
8. D-Fructose 1,6-bisphosphate <=> D-Fructose 6-phosphate. D-Fructose 1,6-bisphosphate + H2O <=> D-Fructose 6-phosphate + Orthophosphate (R00762, EC 3.1.3.11). Catalysed by fructose 1,6-bisphosphate aldolase/phosphatase: MCBB_1644.

[Cobalamin biosynthesis, aerobic, uroporphyrinogen III => precorrin 2 => cobyrinate a,c-diamide (module M00925, partly present)]
1. Uroporphyrinogen III <=> Precorrin 2. Reaction R03194 (cobA), as in step 1 of module M00924.
2. Precorrin 2 <=> Precorrin 3A. S-Adenosyl-L-methionine + Precorrin 2 <=> S-Adenosyl-L-homocysteine + Precorrin 3A + H+ (R03948, EC 2.1.1.130). Catalysed by precorrin-2/cobalt-factor-2 C20-methyltransferase: cbiL.
3. Precorrin 3A <=> Precorrin 3B. Reaction R05217. No gene is listed for this step.
4. Precorrin 3B <=> Precorrin 4. S-Adenosyl-L-methionine + Precorrin 3B <=> S-Adenosyl-L-homocysteine + Precorrin 4 (R05180, EC 2.1.1.131). Catalysed by precorrin-3B C17-methyltransferase / cobalt-factor III methyltransferase: cbiH.
5. Precorrin 4 <=> Precorrin 5. S-Adenosyl-L-methionine + Precorrin 4 <=> S-Adenosyl-L-homocysteine + Precorrin 5 (R05181, EC 2.1.1.133). Catalysed by precorrin-4/cobalt-precorrin-4 C11-methyltransferase: cbiF.
6. Precorrin 5 <=> Precorrin 6X. Reaction R05219. No gene is listed for this step.
7. Precorrin 6X <=> Precorrin 6Y. Precorrin 6Y + NADP+ <=> Precorrin 6X + NADPH + H+ (R05150, EC 1.3.1.54). Catalysed by precorrin-6A/cobalt-precorrin-6A reductase: cbiJ.
8. Precorrin 6Y <=> Precorrin 8X. Reaction R05149. No gene is listed for this step.
9. Precorrin 8X <=> Hydrogenobyrinate (R05177, EC 5.4.99.61). Catalysed by precorrin-8X/cobalt-precorrin-8 methylmutase: cbiC.
10. Hydrogenobyrinate <=> Hydrogenobyrinate a,c diamide. Hydrogenobyrinate + 2 L-Glutamine + 2 ATP + 2 H2O <=> Hydrogenobyrinate a,c diamide + 2 Orthophosphate + 2 L-Glutamate + 2 ADP (R05224, EC 6.3.5.9). Catalysed by cobyrinic acid a,c-diamide synthase: cbiA.
11. Hydrogenobyrinate a,c diamide <=> Cob(II)yrinate a,c diamide. Hydrogenobyrinate a,c diamide + Cobalt ion + ATP + H2O <=> Cob(II)yrinate a,c diamide + Orthophosphate + ADP + H+ (R05227, EC 6.6.1.2). Catalysed by cobaltochelatase CobN: MCBB_1825, MCBB_1855.

[NAD biosynthesis, aspartate => quinolinate => NAD (module M00115, partly present)]
1. L-Aspartate <=> Iminoaspartate. L-Aspartate + NAD+ <=> Iminoaspartate + NADH + H+ (R07410, EC 1.4.1.21). Catalysed by aspartate dehydrogenase: nadX_1 (MCBB_0898), nadX_3 (MCBB_1882). Alternatively: L-Aspartate + NADP+ <=> Iminoaspartate + NADPH + H+ (R07407, EC 1.4.1.21). Catalysed by aspartate dehydrogenase: nadX_1, nadX_3.
2. Iminoaspartate <=> Quinolinate. Quinolinate + 2 H2O + Orthophosphate <=> Iminoaspartate + Glycerone phosphate (R04292, EC 2.5.1.72). Catalysed by quinolinate synthase: nadA_1 (MCBB_0897), nadA_3 (MCBB_1699).
3. Quinolinate <=> Nicotinate D-ribonucleotide. Nicotinate D-ribonucleotide + Diphosphate + CO2 <=> Quinolinate + 5-Phospho-alpha-D-ribose 1-diphosphate (R03348, EC 2.4.2.19). Catalysed by nicotinate-nucleotide pyrophosphorylase (carboxylating): nadC (MCBB_1572).
4. Nicotinate D-ribonucleotide <=> Deamino-NAD+. ATP + Nicotinate D-ribonucleotide <=> Diphosphate + Deamino-NAD+ (R03005, EC 2.7.7.1). Catalysed by nicotinamide-nucleotide adenylyltransferase: MCBB_1199.
5. Deamino-NAD+ <=> NAD+. ATP + Deamino-NAD+ + Ammonia <=> AMP + Diphosphate + NAD+ (R00189, EC 6.3.1.5). Catalysed by NAD+ synthase: nadE (MCBB_0080).

[Methionine biosynthesis, aspartate => homoserine => methionine (module M00017, partly present)]
1. L-Aspartate <=> 4-Phospho-L-aspartate. Reaction R00480 (lysC), as in step 1 of module M00527.
2. 4-Phospho-L-aspartate <=> L-Aspartate 4-semialdehyde. Reaction R02291 (asd_3), as in step 2 of module M00527.
3. L-Aspartate 4-semialdehyde <=> L-Homoserine. L-Homoserine + NAD+ <=> L-Aspartate 4-semialdehyde + NADH + H+ (R01773, EC 1.1.1.3). Catalysed by homoserine dehydrogenase: hom1 (MCBB_1075), hom3 (MCBB_2084). Alternatively: L-Homoserine + NADP+ <=> L-Aspartate 4-semialdehyde + NADPH + H+ (R01775, EC 1.1.1.3). Catalysed by homoserine dehydrogenase: hom1, hom3.
4. L-Homoserine <=> O-Succinyl-L-homoserine. Succinyl-CoA + L-Homoserine <=> CoA + O-Succinyl-L-homoserine (R01777, EC 2.3.1.46). Catalysed by homoserine O-acetyltransferase/O-succinyltransferase: metX (MCBB_0787), metX1 (MCBB_1047).
5. O-Succinyl-L-homoserine <=> L-Cystathionine. Reaction R03260. No gene is listed for this step.
6. From the product of step 3: L-Homoserine <=> O-Phospho-L-homoserine. Reaction R01771. No gene is listed for this step.
7. O-Phospho-L-homoserine <=> L-Cystathionine. Reaction R13363. No gene is listed for this step.
8. L-Cystathionine <=> L-Homocysteine. Reaction R01286. No gene is listed for this step.
9. L-Homocysteine <=> L-Methionine. 5-Methyltetrahydropteroyltri-L-glutamate + L-Homocysteine <=> Tetrahydropteroyltri-L-glutamate + L-Methionine (R04405, EC 2.1.1.14). Catalysed by 5-methyltetrahydropteroyltriglutamate--homocysteine methyltransferase: metE (MCBB_0460).

[Heme biosynthesis, plants and bacteria, glutamate => heme (module M00121, partly present)]
1. L-Glutamate <=> L-Glutamyl-tRNA(Glu). tRNA(Glu) + L-Glutamate + ATP <=> L-Glutamyl-tRNA(Glu) + Diphosphate + AMP (R05578, EC 6.1.1.17). Catalysed by glutamyl-tRNA synthetase: gltX (MCBB_1333).
2. L-Glutamyl-tRNA(Glu) <=> (S)-4-Amino-5-oxopentanoate. L-Glutamyl-tRNA(Glu) + NADPH + H+ <=> (S)-4-Amino-5-oxopentanoate + tRNA(Glu) + NADP+ (R04109, EC 1.2.1.70). Catalysed by glutamyl-tRNA reductase: hemA (MCBB_0209).
3. (S)-4-Amino-5-oxopentanoate <=> 5-Aminolevulinate. 5-Aminolevulinate <=> (S)-4-Amino-5-oxopentanoate (R02272, EC 5.4.3.8). Catalysed by glutamate-1-semialdehyde 2,1-aminomutase: hemL (MCBB_0492).
4. 5-Aminolevulinate <=> Porphobilinogen. 2 5-Aminolevulinate <=> Porphobilinogen + 2 H2O (R00036, EC 4.2.1.24). Catalysed by porphobilinogen synthase: hemB (MCBB_1111).
5. Porphobilinogen <=> Hydroxymethylbilane. 4 Porphobilinogen + H2O <=> Hydroxymethylbilane + 4 Ammonia (R00084, EC 2.5.1.61). Catalysed by hydroxymethylbilane synthase: hemC (MCBB_0332).
6. Hydroxymethylbilane <=> Uroporphyrinogen III. Reaction R03165. No gene is listed for this step.
7. Uroporphyrinogen III <=> Coproporphyrinogen III. Reaction R03197. No gene is listed for this step.
8. Coproporphyrinogen III <=> Protoporphyrinogen IX. Reaction R03220 or R06895. No gene is listed for this step.
9. Protoporphyrinogen IX <=> Protoporphyrin. Protoporphyrinogen IX + 3 Quinone <=> Protoporphyrin + 3 Hydroquinone (R09489, EC 1.3.5.3). Catalysed by menaquinone-dependent protoporphyrinogen oxidase: MCBB_0273.
10. Protoporphyrin <=> Heme. Reaction R00310. No gene is listed for this step.

[Pyrimidine deoxyribonucleotide biosynthesis, UDP => dTTP (module M00938, partly present)]
1. UDP <=> dUDP. Reaction R02018 (MCBB_0564), as in step 7 of module M00053.
2. dUDP <=> dUTP. Reaction R02331 (ndk), as in step 8 of module M00053.
3. dUTP <=> dUMP. dUTP + H2O <=> dUMP + Diphosphate (R02100, EC 3.6.1.23). Catalysed by dUTP diphosphatase: dut (MCBB_1710).
4. dUMP <=> dTMP. dUMP + 5,10-Methylenetetrahydrofolate <=> Dihydrofolate + dTMP (R02101, EC 2.1.1.45). Catalysed by thymidylate synthase: thyA_1 (MCBB_0461), thyA_3 (MCBB_1206).
5. dTMP <=> dTDP. ATP + dTMP <=> ADP + dTDP (R02094, EC 2.7.4.9). Catalysed by dTMP kinase: tmk (MCBB_1744), tmk1 (MCBB_1746).
6. dTDP <=> dTTP. ATP + dTDP <=> ADP + dTTP (R02093, EC 2.7.4.6). Catalysed by nucleoside-diphosphate kinase: ndk.

[Shikimate pathway, phosphoenolpyruvate + erythrose-4P => chorismate (module M00022, partly present)]
1. Phosphoenolpyruvate + D-Erythrose 4-phosphate <=> 2-Dehydro-3-deoxy-D-arabino-heptonate 7-phosphate. Reaction R01826. No gene is listed for this step.
2. 2-Dehydro-3-deoxy-D-arabino-heptonate 7-phosphate <=> 3-Dehydroquinate. Reaction R03083. No gene is listed for this step.
3. 3-Dehydroquinate <=> 3-Dehydroshikimate. 3-Dehydroquinate <=> 3-Dehydroshikimate + H2O (R03084, EC 4.2.1.10). Catalysed by 3-dehydroquinate dehydratase I: aroD (MCBB_1591).
4. 3-Dehydroshikimate <=> Shikimate. Shikimate + NADP+ <=> 3-Dehydroshikimate + NADPH + H+ (R02413, EC 1.1.1.25). Catalysed by shikimate dehydrogenase: aroE (MCBB_1597).
5. Shikimate <=> Shikimate 3-phosphate. ATP + Shikimate <=> ADP + Shikimate 3-phosphate (R02412, EC 2.7.1.71). Catalysed by shikimate kinase: aroK (MCBB_0754).
6. Shikimate 3-phosphate <=> 5-O-(1-Carboxyvinyl)-3-phosphoshikimate. Phosphoenolpyruvate + Shikimate 3-phosphate <=> Orthophosphate + 5-O-(1-Carboxyvinyl)-3-phosphoshikimate (R03460, EC 2.5.1.19). Catalysed by 3-phosphoshikimate 1-carboxyvinyltransferase: aroA (MCBB_1248).
7. 5-O-(1-Carboxyvinyl)-3-phosphoshikimate <=> Chorismate. 5-O-(1-Carboxyvinyl)-3-phosphoshikimate <=> Chorismate + Orthophosphate (R01714, EC 4.2.3.5). Catalysed by chorismate synthase: aroC (MCBB_1107).

[Riboflavin biosynthesis, fungi, GTP => riboflavin/FMN/FAD (module M00911, partly present)]
1. GTP <=> 2,5-Diamino-6-(5-phospho-D-ribosylamino)pyrimidin-4(3H)-one. Reaction R00425. No gene is listed for this step.
